AGORA2 Enterococcus faecalis B3196: Galactose metabolism
Organism: Enterococcus faecalis B3196
8 reactions and 13 genes.

1. galactose-6-phosphate isomerase, EC 5.3.1.26
   6-Phospho-D-galactose <-> D-Tagatose 6-phosphate  (cytosol)
   Genes: SOY_RS12280 or SOY_RS12275

2. b-galactosidase, EC 3.2.1.23
   H2O + Lactose -> D-Galactose + D-glucose  (cytosol)
   Genes: SOY_RS12140

3. Galactokinase, EC 2.7.1.6
   ATP + D-Galactose -> ADP + D-galactopyranose 1-phosphate + H+  (cytosol)
   Genes: SOY_RS08610

4. Galactose-1-Phosphate Uridylyltransferase, EC 2.7.7.10, 2.7.7.64
   D-galactopyranose 1-phosphate + H+ + UTP <-> Diphosphate + UDP-D-galactose(2-)  (cytosol)
   Genes: SOY_RS08620 or SOY_RS16350

5. UDPglucose 4-Epimerase, EC 5.1.3.2
   UDPglucose <-> UDP-D-galactose(2-)  (cytosol)
   Genes: SOY_RS16355 or SOY_RS06465 or SOY_RS13880 or SOY_RS08615

6. UDPglucose-Hexose-1-Phosphate Uridylyltransferase, EC 2.7.7.12
   D-galactopyranose 1-phosphate + UDPglucose <-> D-Glucose 1-phosphate + UDP-D-galactose(2-)  (cytosol)

7. UTP-Glucose-1-Phosphate Uridylyltransferase, EC 2.7.7.9
   D-Glucose 1-phosphate + H+ + UTP <-> Diphosphate + UDPglucose  (cytosol)
   Genes: SOY_RS11865

8. Tagatose-bisphosphate aldolase, EC 4.1.2.40
   D-Tagatose 1,6-biphosphate <-> Dihydroxyacetone phosphate + Glyceraldehyde 3-phosphate  (cytosol)
   Genes: SOY_RS12150 or SOY_RS06715